Streptococcus_criceti_MAG_02_testmultiplegenomes (TheMEMOLab/SalmonMicrobialGenomeAtlas_SMGA): Inositol phosphate metabolism
Organism: Streptococcus criceti
3 reactions and 1 gene.

- H2O + 1D-myo-inositol 1-phosphate(2-) → myo-inositol + phosphate in the cytosol. Myo-Inositol 1-Phosphatase (EC 3.1.3.25), encoded by Streptococcus_criceti_MAG_02__testmultiplegenomes.RAST.CDS.194.
- H2O + 1D-myo-inositol 3-phosphate(2-) → myo-inositol + phosphate in the cytosol. Myo-Inositol 3-Phosphatase (EC 3.1.3.25), encoded by Streptococcus_criceti_MAG_02__testmultiplegenomes.RAST.CDS.194.
- H2O + 1D-myo-inositol 4-phosphate(2-) → myo-inositol + phosphate in the cytosol. Myo-Inositol 4-Phosphatase (EC 3.1.3.25), encoded by Streptococcus_criceti_MAG_02__testmultiplegenomes.RAST.CDS.194.